Naphthalene degradation in an organism or community that the file does not name
Subsystem of PR_RA_Cellulose (itsamit/BovineGut), a genome-scale metabolic model of an organism or community that the file does not name. It holds 12 reactions and 5 genes.
The model file names no subsystems; reactions are grouped by the subsystem or pathway that their identifiers have in BiGG, VMH, KEGG or MetaCyc, so a group may be only a fragment of its pathway.

1. rxn04723 (rxn04723_c0ra), EC 1.2.1.-
   3-Methylsalicylaldehyde + H2O + NAD <-> 3-Methylsalicylate + NADH + 2 H+  (c0ra)
   Genes: fig|6666666.1104744.peg.2404

2. 2 naphthylmethanol NAD plus oxidoreductase (rxn04736_c0ra), EC 1.1.1.1
   (2-Naphthyl)methanol + NAD <-> NADH + H+ + 2-Naphthaldehyde  (c0ra)
   Genes: fig|6666666.1104744.peg.3371 or fig|6666666.1104744.peg.3437 or fig|6666666.1104744.peg.3680

3. rxn04737 (rxn04737_c0ra), EC 1.2.1.-
   2-Naphthaldehyde + H2O + NAD <-> 2-Naphthoic acid + NADH + 2 H+  (c0ra)
   Genes: fig|6666666.1104744.peg.2404

4. salicylaldehyde:NAD+ oxidoreductase (rxn02107_c0ra), EC 1.2.1.-, 1.2.1.65
   Salicylaldehyde + H2O + NAD <-> SALC + NADH + 2 H+  (c0ra)
   Genes: fig|6666666.1104744.peg.2404

5. 1 hydroxymethylnaphthalene NAD plus oxidoreductase (rxn04726_c0ra), EC 1.1.1.1
   1-Naphthalenemethanol + NAD <-> NADH + H+ + 1-Naphthaldehyde  (c0ra)
   Genes: fig|6666666.1104744.peg.3680 or fig|6666666.1104744.peg.3371 or fig|6666666.1104744.peg.3437

6. rxn04727 (rxn04727_c0ra), EC 1.2.1.-
   1-Naphthaldehyde + H2O + NAD <-> 1-Naphthoic acid + NADH + 2 H+  (c0ra)
   Genes: fig|6666666.1104744.peg.2404

7. rxn04744 (rxn04744_c0ra), EC 1.2.1.-
   4-Hydroxymethylsalicylaldehyde + H2O + NAD <-> 4-Hydroxymethylsalicylate + NADH + 2 H+  (c0ra)
   Genes: fig|6666666.1104744.peg.2404

8. rxn04723 (rxn04723_c0pr), EC 1.2.1.-
   3-Methylsalicylaldehyde + H2O + NAD <-> 3-Methylsalicylate + NADH + 2 H+  (c0pr)
   Genes: fig|6666666.670881.peg.47

9. rxn04737 (rxn04737_c0pr), EC 1.2.1.-
   2-Naphthaldehyde + H2O + NAD <-> 2-Naphthoic acid + NADH + 2 H+  (c0pr)
   Genes: fig|6666666.670881.peg.47

10. rxn04727 (rxn04727_c0pr), EC 1.2.1.-
   1-Naphthaldehyde + H2O + NAD <-> 1-Naphthoic acid + NADH + 2 H+  (c0pr)
   Genes: fig|6666666.670881.peg.47

11. salicylaldehyde:NAD+ oxidoreductase (rxn02107_c0pr), EC 1.2.1.-, 1.2.1.65
   Salicylaldehyde + H2O + NAD <-> SALC + NADH + 2 H+  (c0pr)
   Genes: fig|6666666.670881.peg.47

12. rxn04744 (rxn04744_c0pr), EC 1.2.1.-
   4-Hydroxymethylsalicylaldehyde + H2O + NAD <-> 4-Hydroxymethylsalicylate + NADH + 2 H+  (c0pr)
   Genes: fig|6666666.670881.peg.47